Organism: Saccharomyces cerevisiae S288C
Source: YMDB

Reactions of these enzymes among the pathway's metabolites
1. PA(16:1(9Z)/16:1(11Z)) + Hydrogen Ion + Cytidine triphosphate => Pyrophosphate + CDP-DG(16:1(9Z)/16:1(11Z)); enzyme: Phosphatidate cytidylyltransferase (CDS1), Phosphatidate cytidylyltransferase, mitochondrial (TAM41)
2. CDP-DG(16:1(9Z)/16:1(11Z)) + Glycerol 3-phosphate => PGP(16:1(9Z)/16:1(11Z)) + Hydrogen Ion + Cytidine monophosphate; enzyme: CDP-diacylglycerol--glycerol-3-phosphate 3-phosphatidyltransferase (PGS1)
3. PGP(16:1(9Z)/16:1(11Z)) + Water => Phosphate + PG(16:1(9Z)/16:1(11Z)); enzyme: Phosphatidylglycerophosphatase GEP4, mitochondrial (GEP4)
4. PG(16:1(9Z)/16:1(11Z)) + CDP-DG(16:1(9Z)/18:1(9Z)) => Cytidine monophosphate + Hydrogen Ion + CL(16:1(9Z)/16:1(11Z)/16:1(9Z)/18:1(9Z)); enzyme: Cardiolipin synthase (CRD1)
5. CL(16:1(9Z)/16:1(11Z)/16:1(9Z)/18:1(9Z)) => 1-MLCL(0:0/16:0/16:0/16:0); enzyme: Cld1p (N1P9W4)
6. 2-MLCL(16:0/16:0/16:0/0:0) => CL(16:1(9Z)/16:1(11Z)/16:1(9Z)/18:1(9Z)); enzyme: Taz1p (N1NWI7)

Proteins
Probable 1-acyl-sn-glycerol-3-phosphate acyltransferase (SLC1, YDL052C, P33333); Glycerol-3-phosphate O-acyltransferase 1 (GPT1, YBL011W, P32784); Glycerol-3-phosphate O-acyltransferase 2 (GPT2, YKR067W, P36148); Lysophospholipid acyltransferase (ALE1, YOR175C, Q08548); CDP-diacylglycerol--glycerol-3-phosphate 3-phosphatidyltransferase (PGS1, YCL004W, P25578); Phosphatidate cytidylyltransferase (CDS1, YBR029C, P38221); Cardiolipin synthase (CRD1, YDL142C, Q07560); Lipase 5 (TGL5, YOR081C, Q12043); Lipase 4 (TGL4, YKR089C, P36165); Phosphatidylglycerophosphatase GEP4, mitochondrial (GEP4, YHR100C, P38812); Taz1p (N1NWI7); Cld1p (N1P9W4); Mitochondrial distribution and morphology protein 35 (MDM35, YKL053C-A, O60200); Mitochondrial distribution and morphology protein 10 (MDM10, YAL010C, P18409); Maintenance of mitochondrial morphology protein 1 (MMM1, YLL006W, P41800); Mitochondrial distribution and morphology protein 34 (MDM34, YGL219C, P53083); Phosphatidate cytidylyltransferase, mitochondrial (TAM41, YGR046W, P53230); Protein UPS1, mitochondrial (UPS1, YLR193C, Q05776); Lysophosphatidic acid:oleoyl-CoA acyltransferase 1 (LOA1, YPR139C, Q06508); Mitochondrial distribution and morphology protein 12 (MDM12, YOL009C, Q92328)

Metabolites
Coenzyme A; Glycerol 3-phosphate; Pyrophosphate; LPA(16:0/0:0); Cytidine triphosphate; Palmityl-CoA; Dihydroxyacetone phosphate; Cytidine monophosphate; NADPH; NADP; hexadec-2-enoyl-CoA; palmitoyl-CoA; hydron; water; phosphate; PA(16:0/16:1(9Z)); CL(16:1(9Z)/16:1(11Z)/16:1(9Z)/18:1(9Z)); 1-MLCL(0:0/16:0/16:0/16:0); 2-MLCL(16:0/16:0/16:0/0:0); CDP-DG(16:1(9Z)/16:1(11Z)); CDP-DG(16:1(9Z)/18:1(9Z)); PA(16:1(9Z)/16:1(11Z)); PGP(16:1(9Z)/16:1(11Z)); PG(16:1(9Z)/16:1(11Z)); Glycerone phosphate

Pathway: Cardiolipin Biosynthesis CL(16:1(9Z)/16:1(11Z)/16:1(9Z)/18:1(9Z)) (PW012804)